Coenzymes and prosthetic groups in Arcobacter faecis AF1078
Subsystem of EMBL GEMs Arcobacter faecis AF1078, a genome-scale metabolic model of Arcobacter faecis AF1078. It holds 3 reactions and 2 genes.
The model file names no subsystems; reactions are grouped by the subsystem or pathway that their identifiers have in BiGG, VMH, KEGG or MetaCyc, so a group may be only a fragment of its pathway.

1. Uroporphyrinogen methyltransferase (UPP3MT_2), EC 2.1.1.107
   2 S-Adenosyl-L-methionine + Uroporphyrinogen III => 2 S-Adenosyl-L-homocysteine + 2 H+ + Dihydrosirohydrochlorin  (cytosol)
   Genes: WP_026806146.1

2. Sirohydrochlorin dehydrogenase  NAD (SHCHD2_1), EC 1.3.1.76
   NAD+ + Dihydrosirohydrochlorin => H+ + NADH + Sirohydrochlorin  (cytosol)
   Genes: WP_026806173.1

3. Sirohydrochlorin ferrochetalase (SHCHF_2), EC 4.99.1.4
   Fe2+ + Sirohydrochlorin => 2 H+ + Siroheme  (cytosol)

Genes: WP_026806173.1, WP_026806146.1